A KEGG organism pathway
Organism: Mannheimia haemolytica USDA-ARS-USMARC-184 (Prokaryotes > Bacteria > other Gammaproteobacteria > Mannheimia)
Projected from a reference pathway through KEGG orthologs, so not all of it need apply to this organism.

Reaction sequence 1:
1. 5-Phospho-alpha-D-ribose 1-diphosphate <=> 1-(5-Phospho-D-ribosyl)-ATP. 1-(5-Phospho-D-ribosyl)-ATP + Diphosphate <=> ATP + 5-Phospho-alpha-D-ribose 1-diphosphate (R01071, EC 2.4.2.17). Catalysed by ATP phosphoribosyltransferase: hisG (B824_22860).
2. 1-(5-Phospho-D-ribosyl)-ATP => Phosphoribosyl-AMP. 1-(5-Phospho-D-ribosyl)-ATP + H2O <=> Phosphoribosyl-AMP + Diphosphate (R04035, EC 3.6.1.31). Catalysed by phosphoribosyl-AMP cyclohydrolase / phosphoribosyl-ATP pyrophosphohydrolase: hisIE (B824_4430).
3. Phosphoribosyl-AMP => 5-(5-Phospho-D-ribosylaminoformimino)-1-(5-phosphoribosyl)-imidazole-4-carboxamide. Phosphoribosyl-AMP + H2O <=> 5-(5-Phospho-D-ribosylaminoformimino)-1-(5-phosphoribosyl)-imidazole-4-carboxamide (R04037, EC 3.5.4.19). Catalysed by phosphoribosyl-AMP cyclohydrolase / phosphoribosyl-ATP pyrophosphohydrolase: hisIE.
4. 5-(5-Phospho-D-ribosylaminoformimino)-1-(5-phosphoribosyl)-imidazole-4-carboxamide <=> N-(5'-Phospho-D-1'-ribulosylformimino)-5-amino-1-(5''-phospho-D-ribosyl)-4-imidazolecarboxamide (R04640, EC 5.3.1.16). Catalysed by phosphoribosylformimino-5-aminoimidazole carboxamide ribotide isomerase: hisA (B824_4460).
5. N-(5'-Phospho-D-1'-ribulosylformimino)-5-amino-1-(5''-phospho-D-ribosyl)-4-imidazolecarboxamide => D-erythro-1-(Imidazol-4-yl)glycerol 3-phosphate. N-(5'-Phospho-D-1'-ribulosylformimino)-5-amino-1-(5''-phospho-D-ribosyl)-4-imidazolecarboxamide + L-Glutamine <=> D-erythro-1-(Imidazol-4-yl)glycerol 3-phosphate + 1-(5'-Phosphoribosyl)-5-amino-4-imidazolecarboxamide + L-Glutamate (R04558, EC 4.3.2.10). Catalysed by imidazole glycerol-phosphate synthase subunit HisF: hisF (B824_4450); imidazole glycerol-phosphate synthase subunit HisH: hisH (B824_4480).
6. D-erythro-1-(Imidazol-4-yl)glycerol 3-phosphate => 3-(Imidazol-4-yl)-2-oxopropyl phosphate. D-erythro-1-(Imidazol-4-yl)glycerol 3-phosphate <=> 3-(Imidazol-4-yl)-2-oxopropyl phosphate + H2O (R03457, EC 4.2.1.19). Catalysed by imidazoleglycerol-phosphate dehydratase / histidinol-phosphatase: hisB (B824_4500).
7. 3-(Imidazol-4-yl)-2-oxopropyl phosphate <=> L-Histidinol phosphate. L-Histidinol phosphate + 2-Oxoglutarate <=> 3-(Imidazol-4-yl)-2-oxopropyl phosphate + L-Glutamate (R03243, EC 2.6.1.9). Catalysed by histidinol-phosphate aminotransferase: hisC (B824_14620), hisC (B824_4510).
8. L-Histidinol phosphate => L-Histidinol. L-Histidinol phosphate + H2O <=> L-Histidinol + Orthophosphate (R03013, EC 3.1.3.15). Catalysed by imidazoleglycerol-phosphate dehydratase / histidinol-phosphatase: hisB.
9. L-Histidinol => L-Histidinal. L-Histidinol + NAD+ <=> L-Histidinal + NADH + H+ (R03012, EC 1.1.1.23). Catalysed by histidinol dehydrogenase: hisD (B824_22850).
10. L-Histidinal => L-Histidine. L-Histidinal + H2O + NAD+ <=> L-Histidine + NADH + H+ (R01163, EC 1.1.1.23). Catalysed by histidinol dehydrogenase: hisD.

Further reactions:
  L-Glutamate + L-Cysteine => gamma-L-Glutamyl-L-cysteine. ATP + L-Glutamate + L-Cysteine <=> ADP + Orthophosphate + gamma-L-Glutamyl-L-cysteine (R00894, EC 6.3.2.2). Catalysed by glutamate---cysteine ligase: gshAB (B824_4920).

The pathway described above: Histidine metabolism - Mannheimia haemolytica USDA-ARS-USMARC-184
KEGG pathway mhat00340
Class: Metabolism > Amino acid metabolism

Modules complete in this genome:
  Histidine biosynthesis, PRPP => histidine (M00026)
